One subsystem of blankName (saracardoso/Metabolic_Models), a genome-scale metabolic model of Homo sapiens: 230 reactions and 97 genes (part 1 of 2).

reaction | equation | compartment | EC | gene rule | PMID
MAR01581 | cholesterol + H+ + NADPH + O2 -> 7alpha-hydroxycholesterol + H2O + NADP+ | endoplasmic reticulum | 1.14.13.17 | CYP7A1 | 1591235, 2106520, 7288293 Closed in the default model.
MAR01584 | 7alpha-hydroxycholesterol + NAD+ -> 7alpha-hydroxycholest-4-en-3-one + H+ + NADH | endoplasmic reticulum | 1.1.1.181 | HSD3B7 | - Closed in the default model.
MAR01589 | 7alpha-hydroxycholest-4-en-3-one + H+ + NADPH + O2 -> 7alpha,12alpha-dihydroxycholest-4-en-3-one + H2O + NADP+ | endoplasmic reticulum | 1.14.13.95 | CYP8B1 | 1591235, 6806291
MAR01590 | 7alpha-hydroxycholest-4-en-3-one + H+ + NADH + O2 -> 7alpha,12alpha-dihydroxycholest-4-en-3-one + H2O + NAD+ | endoplasmic reticulum | 1.14.13.95 | CYP8B1 | - Closed in the default model.
Cholest-5-Ene-3Beta, 7Alpha-Diol:NAD+ 3-Oxidoreductase Bile Acid Biosynthesis | 25-hydroxycholesterol + NADP+ <-> 7alpha-hydroxycholest-4-en-3-one + H+ + NADPH | endoplasmic reticulum | 1.1.1.181 | HSD3B7 | 12679481
MAR01585 | 7alpha-hydroxycholesterol + NADP+ -> 7alpha-hydroxycholest-4-en-3-one + H+ + NADPH | endoplasmic reticulum | 1.1.1.181 | HSD3B7 | 12679481 Closed in the default model.
MAR01595 | 7alpha,12alpha-dihydroxycholest-4-en-3-one + H+ + NADPH -> 7alpha,12alpha-dihydroxy-5beta-cholestan-3-one + NADP+ | cytosol | 1.3.1.3, 1.3.99.6 | AKR1D1 | 7508385
MAR01598 | 7alpha,12alpha-dihydroxy-5beta-cholestan-3-one + H+ + NADH -> 5beta-cholestan-3alpha,7alpha,12alpha-triol + NAD+ | cytosol | 1.1.1.50 | AKR1C4 | 1591235, 3459552 Closed in the default model.
MAR01604 | 5beta-cholestan-3alpha,7alpha,12alpha-triol + H+ + NADPH + O2 -> 5beta-cholestane-3alpha,7alpha,12alpha,26-tetrol + H2O + NADP+ | cytosol | 1.14.13.15 | CYP27A1 | 1591235, 271969, 4026854, 7077149 Closed in the default model.
MAR01608 | 5beta-cholestane-3alpha,7alpha,12alpha,26-tetrol + NAD+ -> 3alpha,7alpha,12alpha-trihydroxy-5beta-cholestan-26-al + H+ + NADH | cytosol | 1.14.13.15 | CYP27A1 | 1591235, 6338006 Closed in the default model.
MAR01611 | 3alpha,7alpha,12alpha-trihydroxy-5beta-cholestan-26-al + H2O + NAD+ -> 3alpha,7alpha,12alpha-trihydroxy-5beta-cholestanate + 2 H+ + NADH | cytosol | 1.14.13.15 | CYP27A1 | 1591235, 5723340, 5914340 Closed in the default model.
MAR01627 | 3alpha,7alpha,12alpha-trihydroxy-5beta-cholestanate + ATP + CoA -> 25(R)THCA-CoA + AMP + PPi | cytosol | 6.2.1.7 | SLC27A5 or SLC27A2 | 10479480, 10749848, 11980911
Aldehyde Dehydrogenase (NAD+) | 3alpha,7alpha,12alpha-trihydroxy-5beta-cholestanate + 2 H+ + NADH -> H2O + NAD+ + 3alpha,7alpha,12alpha-trihydroxy-5beta-cholestan-27-al | cytosol | 1.2.1.3 | ALDH3A1 or ALDH9A1 | 1591235 Closed in the default model.
RE2626C | H2O + NADP+ + 3alpha,7alpha,12alpha-trihydroxy-5beta-cholestan-27-al -> 3alpha,7alpha,12alpha-trihydroxy-5beta-cholestanate + 2 H+ + NADPH | cytosol | - | - | 9210654, 9660774 Closed in the default model.
MAR01803 | 3alpha,7alpha,12alpha-trihydroxy-5beta-cholestan-26-al + H+ + NADH -> 5beta-cholestane-3alpha,7alpha,12alpha,27-tetraol + NAD+ | cytosol | 1.14.13.15 | CYP27A1 | 9660774 Closed in the default model.
MAR01804 | 5beta-cholestane-3alpha,7alpha,12alpha,27-tetraol + H+ + NADPH + O2 -> 5beta-cholestane-3alpha,7alpha,12alpha,27,27-pentaol + H2O + NADP+ | cytosol | 1.14.13.- | CYP2E1 or CYP27A1 | 9210654, 9660774 Closed in the default model.
RE3252C | 5beta-cholestane-3alpha,7alpha,12alpha,27,27-pentaol -> H2O + 3alpha,7alpha,12alpha-trihydroxy-5beta-cholestan-27-al | cytosol | - | - | 9210654, 9660774 Closed in the default model.
RE3251C | 5beta-cholestane-3alpha,7alpha,12alpha,26-tetrol + H+ + NADPH + O2 -> 5beta-cholestane-3alpha,7alpha,12alpha,27,27-pentaol + H2O + NADP+ | cytosol | - | - | 9210654, 9660774 Closed in the default model.
MAR01599 | 7alpha,12alpha-dihydroxy-5beta-cholestan-3-one + H+ + NADPH -> 5beta-cholestan-3alpha,7alpha,12alpha-triol + NADP+ | cytosol | 1.1.1.50, 1.1.1.213 | AKR1C2 or AKR1C1 or AKR1C3 or AKR1C4 | 1591235, 3459552
MAR01605 | 5beta-cholestan-3alpha,7alpha,12alpha-triol + H+ + NADPH + O2 -> 5beta-cholestane-3alpha,7alpha,12alpha,26-tetrol + H2O + NADP+ | mitochondria | 1.14.13.15 | CYP27A1 | 1708392, 2019602, 9660774 Closed in the default model.
MAR01609 | 5beta-cholestane-3alpha,7alpha,12alpha,26-tetrol + NAD+ -> 3alpha,7alpha,12alpha-trihydroxy-5beta-cholestan-26-al + H+ + NADH | mitochondria | 1.14.13.15 | CYP27A1 | - Closed in the default model.
MAR01613 | 3alpha,7alpha,12alpha-trihydroxy-5beta-cholestan-26-al + NADH + O2 -> 3alpha,7alpha,12alpha-trihydroxy-5beta-cholestanate + H2O + NAD+ | mitochondria | 1.14.13.15 | CYP27A1 | - Closed in the default model.
Aldehyde Dehydrogenase (NAD+) | 3alpha,7alpha,12alpha-trihydroxy-5beta-cholestanate + 2 H+ + NADH -> 3alpha,7alpha,12alpha-trihydroxy-5beta-cholestan-27-al + H2O + NAD+ | mitochondria | 1.2.1.3 | ALDH2 or ALDH1B1 or ALDH7A1 | 1591235 Closed in the default model.
MAR01806 | 3alpha,7alpha,12alpha-trihydroxy-5beta-cholestan-27-al + H+ + NADH -> 5beta-cholestane-3alpha,7alpha,12alpha,27-tetraol + NAD+ | mitochondria | 1.14.13.15 | CYP27A1 | 9660774 Closed in the default model.
MAR01805 | 5beta-cholestane-3alpha,7alpha,12alpha,27-tetraol + H+ + NADPH + O2 -> 5beta-cholestane-3alpha,7alpha,12alpha,27,27-pentaol + H2O + NADP+ | mitochondria | 1.14.13.- | CYP2E1 or CYP27A1 | 9210654, 9660774 Closed in the default model.
MAR01807 | 3alpha,7alpha,12alpha-trihydroxy-5beta-cholestan-27-al + H2O -> 5beta-cholestane-3alpha,7alpha,12alpha,27,27-pentaol | mitochondria | 1.14.13.15 | CYP27A1 | 9210654, 9660774 Closed in the default model.
RE2626M | 3alpha,7alpha,12alpha-trihydroxy-5beta-cholestan-27-al + H2O + NADP+ -> 3alpha,7alpha,12alpha-trihydroxy-5beta-cholestanate + 2 H+ + NADPH | mitochondria | - | CYP27A1 | 9210654, 9660774 Closed in the default model.
MAR01614 | 3alpha,7alpha,12alpha-trihydroxy-5beta-cholestan-26-al + NADPH + O2 -> 3alpha,7alpha,12alpha-trihydroxy-5beta-cholestanate + H2O + NADP+ | mitochondria | 1.14.13.15 | CYP27A1 | 1708392, 9660774 Closed in the default model.
MAR01610 | 5beta-cholestane-3alpha,7alpha,12alpha,26-tetrol + NADP+ -> 3alpha,7alpha,12alpha-trihydroxy-5beta-cholestan-26-al + H+ + NADPH | mitochondria | 1.14.13.15 | CYP27A1 | 1708392, 9660774 Closed in the default model.
RE2625M | 5beta-cholestane-3alpha,7alpha,12alpha,26-tetrol + NAD+ -> 3alpha,7alpha,12alpha-trihydroxy-5beta-cholestan-27-al + H+ + NADH | mitochondria | 1.14.13.67 | CYP27A1 | 9660774 Closed in the default model.
RE3251M | 5beta-cholestane-3alpha,7alpha,12alpha,26-tetrol + H+ + NADPH + O2 -> 5beta-cholestane-3alpha,7alpha,12alpha,27,27-pentaol + H2O + NADP+ | mitochondria | - | CYP27A1 | 9210654, 9660774 Closed in the default model.
MAR01624 | 3alpha,7alpha,12alpha-trihydroxy-5beta-cholestanate + ATP + CoA -> 25(R)THCA-CoA + AMP + PPi | endoplasmic reticulum | 6.2.1.7 | SLC27A5 or SLC27A2 | 10198260, 3183523, 8301225 Closed in the default model.
MAR01625 | 3alpha,7alpha,12alpha-trihydroxy-5beta-cholestanate + ATP + CoA -> 25(R)THCA-CoA + AMP + PPi | peroxisome | 6.2.1.7 | SLC27A5 or SLC27A2 | - Closed in the default model.
MAR01632 | 25(R)THCA-CoA -> 25(S)THCA-CoA | peroxisome | 5.1.99.4 | AMACR | 11864182, 11060344, 10709654, 11060344, 11060344
MAR01638 | 25(S)THCA-CoA + FADH2 + O2 -> 3alpha,7alpha,12alpha-trihydroxy-5beta-cholest-24-enoyl-CoA + FAD + 2 H2O | peroxisome | 1.3.3.6, 1.17.99.- | ACOX3 or ACOX1 | -
MAR01642 | 3alpha,7alpha,12alpha-trihydroxy-5beta-cholest-24-enoyl-CoA + H2O -> (24R,25R)3alpha,7alpha,12alpha,24-tetrahydroxy-5beta-cholestanoyl-CoA | peroxisome | 4.2.1.107 | ACAA1 and EHHADH and HSD17B4 | 8902629 Closed in the default model.
MAR01646 | (24R,25R)3alpha,7alpha,12alpha,24-tetrahydroxy-5beta-cholestanoyl-CoA + NAD+ -> 3alpha,7alpha,12alpha-trihydroxy-5beta-24-oxocholestanoyl-CoA + H+ + NADH | peroxisome | 1.1.1.35, 1.1.1.211 | ACAA1 and EHHADH and HSD17B4 | 11330072 Closed in the default model.
MAR01652 | 3alpha,7alpha,12alpha-trihydroxy-5beta-24-oxocholestanoyl-CoA + CoA -> choloyl-CoA + propanoyl-CoA | peroxisome | 2.3.1.176, 2.3.1.16 | ACAA1 or SCP2 or MYO5B | 1121274, 11356164, 6378901
MAR01663 | choloyl-CoA + H2O -> cholate + CoA + H+ | peroxisome | 3.1.2.27 | ACOT8 | 11454857, 10944470, 10817395, 11673457 Closed in the default model.
MAR01667 | choloyl-CoA + taurine -> CoA + taurocholate | peroxisome | 2.3.1.65 | BAAT | 10884298, 12239217, 12543708, 15026425, 3741411, 6884990 Closed in the default model.
Bile Acid Coenzyme A: Amino Acid N-Acyltransferase | choloyl-CoA + glycine -> CoA + glycocholate | peroxisome | 2.3.1.65 | BAAT | - Closed in the default model.
Hydroxysteroid (17-Beta) Dehydrogenase 4 | 3alpha,7alpha,12alpha-trihydroxy-5beta-cholest-24-enoyl-CoA + H+ + NADPH + O2 -> 3alpha,7alpha,12alpha-trihydroxy-5beta-24-oxocholestanoyl-CoA + H2O + NADP+ | peroxisome | 3.10.1.1 | HSD17B4 | -
MAR01639 | 25(S)THCA-CoA + O2 -> 3alpha,7alpha,12alpha-trihydroxy-5beta-cholest-24-enoyl-CoA + H2O2 | peroxisome | 1.3.3.6, 1.17.99.- | ACOX3 or ACOX1 | 11356170, 8943006 Closed in the default model.
MAR01635 | 25(R)THCA-CoA -> 25(S)THCA-CoA | mitochondria | 5.1.99.4 | AMACR | 11864182, 11060344, 10709654, 11060344, 11060344
MAR01637 | 25(S)THCA-CoA + O2 -> 3alpha,7alpha,12alpha-trihydroxy-5beta-cholest-24-enoyl-CoA + H2O2 | mitochondria | 1.3.3.6, 1.17.99.- | ACOX3 or ACOX1 | 10709654
MAR01653 | 3alpha,7alpha,12alpha-trihydroxy-5beta-24-oxocholestanoyl-CoA + CoA -> choloyl-CoA + propanoyl-CoA | mitochondria | 2.3.1.176, 2.3.1.16 | ACAA1 or SCP2 or MYO5B | 1121274, 11356164, 6378901
MAR01662 | choloyl-CoA + H2O -> cholate + CoA + H+ | mitochondria | 3.1.2.27 | ACOT8 | 11454857, 10944470, 10817395, 11673457
MAR03799 | H2O + propanoyl-CoA -> CoA + H+ + propanoate | mitochondria | 3.1.2.2 | ACOT7 or ACOT2 or BAAT or ACOT4 or ACOT1 or ACOT6 | 11013297, 11013297 Closed in the default model.
MAR01659 | ATP [cytosol] + choloyl-CoA [cytosol] + H2O [cytosol] -> ADP [cytosol] + choloyl-CoA [peroxisome] + H+ [cytosol] + Pi [cytosol] | several | - | IDH3G or PDZD4 or ABCD1 or SLC6A8 or PNCK or DUSP9 or SSR4 or SRPK3 or BCAP31 or PLXNB3 or L1CAM | 18619829 Closed in the default model.
MAR01660 | choloyl-CoA + H2O -> cholate + CoA + H+ | cytosol | 3.1.2.27 | ACOT8 | 10884298 Closed in the default model.
MAR01830 | cholate + H2O + NADP+ -> 3alpha,12alpha-dihydroxy-5beta-cholanate + H+ + NADPH + O2 | cytosol | 1.14.13.17 | CYP7A1 | 12393855, 11344576
MAR01832 | 3alpha,12alpha-dihydroxy-5beta-cholanate + ATP + CoA <-> AMP + deoxycholoyl-CoA + PPi | cytosol | 6.2.1.7 | SLC27A5 or SLC27A2 | 6639941
MAR01835 | CoA + H+ + taurodeoxycholate <-> deoxycholoyl-CoA + taurine | cytosol | 2.3.1.65 | BAAT | 11980911, 11980911, 10884298
MAR10069 | deoxycholoyl-CoA + glycine -> CoA + glycodeoxycholate | cytosol | - | - | - Closed in the default model.
Glycodeoxycholic acid sulfotransferase | glycodeoxycholate + PAPS -> H+ + PAP + Glycodeoxycholic acid 3-sulfate | cytosol | 2.8.2.14 | SULT2A1 | 16949895, 19131563, 25210150 Closed in the default model.
MAR01843 | PAPS + taurolithocholate <-> H+ + PAP + sulfotaurolithocholate | cytosol | 2.8.2.14 | SULT2A1 | -
MAR01668 | choloyl-CoA + taurine -> CoA + taurocholate | cytosol | 2.3.1.65 | BAAT | 10884298, 12239217, 12543708, 15026425, 3741411, 6884990
Taurocholic acid sulfotransferase | PAPS + taurocholate -> H+ + PAP + Taurocholic acid 3-sulfate | cytosol | 2.8.2.14 | SULT2A1 | 16949895, 19131563, 25210150 Closed in the default model.
MAR01723 | chenodeoxycholoyl-CoA + taurine -> CoA + taurochenodeoxycholate | cytosol | 2.3.1.65 | BAAT | 12810727, 6884990
Taurochenodeoxycholic acid 6alpha-hydroxylase | NADPH + O2 + taurochenodeoxycholate -> H2O + NADP+ + Taurohyocholic acid; N-(3alpha,6alpha,7alpha-Trihydroxy-5beta-cholan-24-oyl)taurine | cytosol | 1.14.13.97 | CYP3A4 | 10216279, 17263554 Closed in the default model.
Taurochenodeoxycholic acid sulfotransferase | PAPS + taurochenodeoxycholate -> H+ + PAP + Taurochenodeoxycholic acid 3-sulfate | cytosol | 2.8.2.14 | SULT2A1 | 16949895, 19131563, 25210150 Closed in the default model.
MAR01841 | AMP + H+ + PPi + taurolithocholate <-> ATP + lithocholate + taurine | cytosol | 6.2.1.-, 2.3.1.65 | BAAT | 11980911, 11980911
MAR01838 | 2 H+ + lithocholate + NADPH + O2 -> H2O + hyodeoxycholate + NADP+ | cytosol | 1.14.13.97 | CYP3A4 | -
UDP-Glucuronosyltransferase (UGT) cytosolic (hyodeoxycholic acid) | hyodeoxycholate + UDP-glucuronate -> H+ + UDP + Hyodeoxycholic acid-24glucuronide, HDCA-24G | cytosol | 2.4.1.17 | UGT2A3 or UGT2A1 or UGT1A3 | 10529008, 8244999, 21995321, 23756265 Closed in the default model.
UDP-Glucuronosyltransferase (UGT) cytosolic (hyodeoxycholic acid) | hyodeoxycholate + UDP-glucuronate -> H+ + UDP + Hyodeoxycholic acid-6glucuronide, HDCA-6G | cytosol | 2.4.1.17 | UGT2A3 or UGT2B4 or UGT2B7 or UGT2A1 | 10529008, 8244999, 23756265 Closed in the default model.
MAR10121 | ATP + CoA + hyodeoxycholate -> AMP + H+ + PPi + hyodeoxycholoyl-CoA | cytosol | 6.2.1.7 | - | -
MAR10122 | H2O + hyodeoxycholoyl-CoA -> CoA + hyodeoxycholate | cytosol | - | - | - Closed in the default model.
MAR10123 | taurine + hyodeoxycholoyl-CoA -> CoA + H+ + tauro-hyodeoxycholic acid | cytosol | - | - | - Closed in the default model.
MAR10124 | glycine + hyodeoxycholoyl-CoA -> CoA + H+ + glycohyodeoxycholic acid | cytosol | - | - | -
MAR01839 | H+ + lithocholate + NADPH + O2 -> 3alpha,12alpha-dihydroxy-5beta-cholanate + H2O + NADP+ | cytosol | 1.14.13.95 | CYP8B1 | 11980911
MAR01834 | 3alpha,12alpha-dihydroxy-5beta-cholanate + glycine + H+ -> glycodeoxycholate + H2O | cytosol | 3.5.1.24 | - | - Closed in the default model.
3-dehydro-deoxycholic acid formation | 3alpha,12alpha-dihydroxy-5beta-cholanate + H+ + NADPH + O2 -> 2 H2O + NADP+ + 3-dehydro-Deoxycholate | cytosol | 1.14.13.97 | CYP3A4 | 15708356, 17263554 Closed in the default model.
UDP-Glucuronosyltransferase (UGT) cytosolic (deoxycholic acid) | 3alpha,12alpha-dihydroxy-5beta-cholanate + UDP-glucuronate -> UDP + Deoxycholic acid-24glucuronide, CDA-24G | cytosol | 2.4.1.17 | UGT2B7 or UGT2A1 | 23756265, 21995321 Closed in the default model.
UDP-Glucuronosyltransferase (UGT) cytosolic (deoxycholic acid) | 3alpha,12alpha-dihydroxy-5beta-cholanate + UDP-glucuronate -> UDP + Deoxycholic acid-3glucuronide, CDA-3G | cytosol | 2.4.1.17 | UGT2B7 or UGT2A1 | 23756265, 21995321 Closed in the default model.
Deoxycholic acid sulfotransferase | 3alpha,12alpha-dihydroxy-5beta-cholanate + PAPS -> H+ + PAP + Deoxycholic acid 3-sulfate | cytosol | 2.8.2.14 | SULT2A1 | 16949895, 19131563, 25210150 Closed in the default model.
MAR01844 | AMP + glycolithocholate + H+ + PPi <-> ATP + glycine + lithocholate | cytosol | 6.2.1.-, 2.3.1.65 | BAAT | 11980911, 11980911
MAR01670 | choloyl-CoA + glycine -> CoA + glycocholate | cytosol | 2.3.1.65 | BAAT | 10884298, 12239217, 12543708, 15026425, 3741411, 6884990
Glycocholic acid sulfotransferase | glycocholate + PAPS -> H+ + PAP + Glycocholic acid 3-sulfate | cytosol | 2.8.2.14 | SULT2A1 | 16949895, 19131563, 25210150 Closed in the default model.
MAR01722 | chenodeoxycholoyl-CoA + glycine -> CoA + glycochenodeoxycholate | cytosol | 2.3.1.65 | BAAT | 12810727, 6884990 Closed in the default model.
Glycochenodeoxycholic acid sulfotransferase | glycochenodeoxycholate + PAPS -> H+ + PAP + Glycochenodeoxycholic acid 3-sulfate | cytosol | 2.8.2.14 | SULT2A1 | 16949895, 19131563, 25210150 Closed in the default model.
Formation of Glycoursodeoxycholate | glycine + Ursodeoxycholyl Coenzyme A -> CoA + glycoursodeoxycholate | cytosol | - | BAAT | 11344576, 6631218
Transport of Bile Acid, Glycoursodeoxycholate, Active Transport | ATP [cytosol] + glycoursodeoxycholate [cytosol] + H2O [cytosol] -> ADP [cytosol] + glycoursodeoxycholate [extracellular] + H+ [cytosol] + Pi [cytosol] | several | - | ABCB11 or ABCC3 or ABCC11 | 19498215 Closed in the default model.
Glycoursodeoxycholic acid sulfotransferase | glycoursodeoxycholate + PAPS -> H+ + PAP + Glycoursodeoxycholic acid 3-sulfate | cytosol | 2.8.2.14 | SULT2A1 | 16949895, 19131563, 25210150 Closed in the default model.
MAR10108 | glycine + hyocholoyl-CoA -> CoA + H+ + glycohyocholic acid | cytosol | - | - | 12810727, 6884990
MAR10114 | glycine + dehydrocholoyl-CoA -> CoA + H+ + glycodehydrocholic acid | cytosol | - | - | 12810727, 6884990
MAR10131 | glycine + ursodeoxycholoyl-CoA -> CoA + glycoursodeoxycholate | cytosol | - | - | - Closed in the default model.
3-dehydro-lithocholic acid formation | H+ + lithocholate + NADPH + O2 -> 2 H2O + NADP+ + 3-dehydro-Lithocholate | cytosol | 1.14.13.97 | CYP3A4 | 15708356, 17263554 Closed in the default model.
UDP-Glucuronosyltransferase (UGT) cytosolic (lithocholic acid) | lithocholate + UDP-glucuronate -> UDP + Lithocholic acid-24glucuronide, CDCA-24G | cytosol | 2.4.1.17 | UGT2A3 or UGT2B7 or UGT2A1 or UGT1A3 | 17058234, 23756265, 25210150 Closed in the default model.
UDP-Glucuronosyltransferase (UGT) cytosolic (lithocholic acid) | lithocholate + UDP-glucuronate -> UDP + Lithocholic acid-3glucuronide, CDCA-3G | cytosol | 2.4.1.17 | UGT2A3 or UGT2B7 or UGT2A1 | 17058234, 23756265, 25210150, 16749861, 10529008, 21995321 Closed in the default model.
Lithocholic acid sulfotransferase | lithocholate + PAPS -> H+ + PAP + Lithocholic acid 3-sulfate | cytosol | 2.8.2.14 | SULT2A1 | 16949895, 19131563, 25210150 Closed in the default model.
Formation of Tauroursodeoxycholate | taurine + Ursodeoxycholyl Coenzyme A -> CoA + tauroursodeoxycholate | cytosol | - | BAAT | 11344576, 6631218 Closed in the default model.
Transport of Bile Acid, Tauroursodeoxycholate, Active Transport | ATP [cytosol] + H2O [cytosol] + tauroursodeoxycholate [cytosol] -> ADP [cytosol] + H+ [cytosol] + Pi [cytosol] + tauroursodeoxycholate [extracellular] | several | - | ABCB11 or ABCC3 or ABCC11 | 19498215 Closed in the default model.
Tauroursodeoxycholic acid sulfotransferase | PAPS + tauroursodeoxycholate -> H+ + PAP + Tauroursodeoxycholic acid 3-sulfate | cytosol | 2.8.2.14 | SULT2A1 | 16949895, 19131563, 25210150 Closed in the default model.
MAR10099 | taurine + omega-muricholoyl-CoA -> CoA + H+ + tauro-omega-muricholic acid | cytosol | - | - | 12810727, 6884990
MAR10107 | taurine + hyocholoyl-CoA -> CoA + H+ + taurohyocholic acid | cytosol | - | - | 12810727, 6884990
MAR10113 | taurine + dehydrocholoyl-CoA -> CoA + H+ + taurodehydrocholic acid | cytosol | - | - | 12810727, 6884990
MAR10130 | taurine + ursodeoxycholoyl-CoA -> CoA + tauroursodeoxycholate | cytosol | - | - | -
3-dehydrocholic acid formation | cholate + H+ + NADPH + O2 -> 2 H2O + NADP+ + 3-Dehydrocholic acid; 3oxo-7alpha,12alpha-Dihydroxy-5beta-cholan-24-oic acid | cytosol | 1.14.13.97 | CYP3A4 | 15708356, 17263554 Closed in the default model.
UDP-Glucuronosyltransferase (UGT) cytosolic (cholic acid) | cholate + UDP-glucuronate -> UDP + Cholic acid-24glucuronide, CA-24G | cytosol | 2.4.1.17 | UGT2A1 | 10529008, 8244999, 21995321, 23756265 Closed in the default model.
Cholic acid sulfotransferase | cholate + PAPS -> H+ + PAP + Cholic acid 3-sulfate | cytosol | 2.8.2.14 | SULT2A1 | 16949895, 19131563, 25210150 Closed in the default model.
MAR01673 | 7alpha-hydroxycholest-4-en-3-one + H+ + NADPH -> 7alpha-hydroxy-5beta-cholestan-3-one + NADP+ | cytosol | 1.3.1.3, 1.3.99.6 | AKR1D1 | 7508385 Closed in the default model.
MAR01676 | 7alpha-hydroxy-5beta-cholestan-3-one + H+ + NADPH -> 5beta-cholestane-3alpha,7alpha-diol + NADP+ | cytosol | 1.1.1.213, 1.1.1.50 | AKR1C2 or AKR1C1 or AKR1C3 or AKR1C4 | 1554355, 1591235, 3459552 Closed in the default model.
MAR01681 | 5beta-cholestane-3alpha,7alpha-diol + H+ + NADPH + O2 -> 5beta-cholestane-3alpha,7alpha,26-triol + H2O + NADP+ | cytosol | 1.14.13.15 | CYP27A1 | 1708392, 2019602, 9660774 Closed in the default model.
RE1826C | 5beta-cholestane-3alpha,7alpha-diol + H+ + NADPH + O2 -> H2O + NADP+ + 5beta-cholestane-3alpha,7alpha,27-triol | cytosol | 1.1.1.1 | - | 11454857 Closed in the default model.
RE1804C | NAD+ + 5beta-cholestane-3alpha,7alpha,27-triol -> 3alpha,7alpha-dihydroxy-5beta-cholestan-26-al + H+ + NADH | cytosol | 1.5.3.11 | - | 9660774 Closed in the default model.
MAR01684 | 3alpha,7alpha-dihydroxy-5beta-cholestan-26-al + H+ + NADH -> 5beta-cholestane-3alpha,7alpha,26-triol + NAD+ | cytosol | 1.1.1.1 | ADHFE1 or ADH6 or ADH1A or ADH7 or ADH1B or ADH5 or ADH4 or ADH1C | 5487878, 6338006, 6379302 Closed in the default model.
MAR01692 | 3alpha,7alpha-dihydroxy-5beta-cholestan-26-al + H2O + NAD+ -> 3alpha,7alpha-dihydroxy-5beta-cholestanate + 2 H+ + NADH | cytosol | 1.2.1.3 | ALDH3A2 or ALDH2 or ALDH1B1 or ALDH9A1 or ALDH7A1 | 11182138, 8155713, 9538213 Closed in the default model.
MAR01697 | 3alpha,7alpha-dihydroxy-5beta-cholestanate + ATP + CoA -> 25(R)DHCA-CoA + AMP + PPi | cytosol | 6.2.1.28, 6.2.1.7 | SLC27A5 or SLC27A2 | 10479480, 10749848, 11980911
Propionyl Coenzyme A C2-Trimethyltridecanoyltransferase | 25(R)DHCA-CoA + CoA + O2 -> chenodeoxycholoyl-CoA + H2O + propanoyl-CoA | cytosol | 2.3.1.154 | - | 10706581 Closed in the default model.
MAR01718 | chenodeoxycholoyl-CoA + H2O -> chenodiol + CoA + H+ | cytosol | 3.1.2.2 | ACOT7 or ACOT2 or BAAT or ACOT4 or ACOT1 or ACOT6 | 11673457, 11454857, 10944470, 10817395 Closed in the default model.
MAR01729 | chenodiol + PAPS -> H+ + PAP + sulfochenodeoxycholate | cytosol | 2.8.2.14 | SULT2A1 | -
MAR01730 | H2O + sulfochenodeoxycholate -> chenodiol + H+ + sulfate | cytosol | 3.1.6.2 | STS | 1606923, 10049998 Closed in the default model.
MAR01726 | AMP + chenodeoxycholoyl-CoA + PPi -> ATP + chenodiol + CoA | cytosol | 6.2.1.7 | SLC27A5 or SLC27A2 | 10749848, 10884298, 15026425, 438652, 6173037 Closed in the default model.
RE1807C | 3alpha,7alpha-dihydroxy-5beta-cholestan-26-al + H2O + NADP+ -> 3alpha,7alpha-dihydroxy-5beta-cholestanate + 2 H+ + NADPH | cytosol | 5.3.3.8 | - | 9660774 Closed in the default model.
MAR01678 | 7alpha-hydroxy-5beta-cholestan-3-one + H+ + NADH -> 5beta-cholestane-3alpha,7alpha-diol + NAD+ | cytosol | 1.1.1.50 | AKR1C4 | 1554355, 1591235, 3459552 Closed in the default model.
MAR01682 | 5beta-cholestane-3alpha,7alpha-diol + H+ + NADPH + O2 -> 5beta-cholestane-3alpha,7alpha,26-triol + H2O + NADP+ | mitochondria | 1.14.13.15 | CYP27A1 | 1708392, 2019602, 9660774 Closed in the default model.

Subsystem: Bile acid biosynthesis